One subsystem of AGORA2 Helicobacter pylori Shi112, a genome-scale metabolic model of Helicobacter pylori Shi112, version 2.01: 4 reactions and 3 genes.
Reactions are grouped by the subsystem they have in other AGORA2 strains.

reaction | equation | compartment | EC | gene rule | PMID
Propanoate:CoA ligase (AMP-forming) irreversible | ATP + H+ + Propionate => Propinol adenylate + Diphosphate | cytoplasm | - | WP_001190264.1 or HPSH112_RS02240 | -
Propinol Adenylate:Coa Ligase (AMP-Forming) Ec:6.2.1.17 Ec:6.2.1.1 | Propinol adenylate + CoA <=> AMP + H+ + Propanoyl-CoA | cytoplasm | 6.2.1.17 | HPSH112_RS02240 or WP_001190264.1 | -
Isocitrate:NADP+ Oxidoreductase (Decarboxylating) Ec:1.1.1.42 | Isocitrate + NADP+ <=> oxalatosuccinate(3-) + H+ + NADPH | cytoplasm | 1.1.1.42 | HPSH112_RS00155 | -
Oxalosuccinate:NADP+ Oxidoreductase (Decarboxylating) Ec:1.1.1.42 | oxalatosuccinate(3-) + H+ => 2-Oxoglutarate + CO2 | cytoplasm | 1.1.1.42 | HPSH112_RS00155 | -

Subsystem: Unassigned